Path2Models BMID000000141959: Vitamin B6 metabolism
Organism: Hyphomonas neptunium (strain ATCC 15444)
15 reactions and 11 genes.
The model assigns no subsystems; reactions are grouped by the KEGG pathway of their KEGG reaction, so a group may be only a fragment of its pathway. Arrows are two-way because the pipeline did not curate directions.

1. Pyridoxamine-5'-phosphate:oxygen oxidoreductase (deaminating) (MNXR4532_i), EC 1.4.3.5
   H2O + pyridoxamine 5'-phosphate(1-) + dioxygen <-> NH4(+) + pyridoxal 5'-phosphate + hydrogen peroxide  (intracellular)
   Genes: HNE_0824 or MetaCyc_GI69_824_MONOMER
   KEGG R00277

2. Pyridoxamine:oxygen oxidoreductase (deaminating) (MNXR14875_i), EC 1.4.3.5
   H2O + dioxygen + pyridoxaminium(1+) <-> NH4(+) + hydrogen peroxide + pyridoxal  (intracellular)
   Genes: HNE_0824
   KEGG R01710

3. Pyridoxine:oxygen oxidoreductase (deaminating) (MNXR4540_i), EC 1.1.3.12, 1.4.3.5
   dioxygen + pyridoxine <-> hydrogen peroxide + pyridoxal  (intracellular)
   Genes: HNE_0824
   KEGG R01711

4. Pyridoxine:NADP+ 4-oxidoreductase (MNXR6914_i), EC 1.1.1.65
   H(+) + pyridoxal + NADPH <-> pyridoxine + NADP(+)  (intracellular)
   Genes: HNE_0824
   KEGG R01708

5. ATP:pyridoxine 5'-phosphotransferase (MNXR4539_i), EC 2.7.1.-, 2.7.1.35
   H(+) + pyridoxine 5'-phosphate(2-) + ADP <-> ATP + pyridoxine  (intracellular)
   KEGG R01909

6. ATP:pyridoxal 5'-phosphotransferase (MNXR4538_i), EC 2.7.1.35
   H(+) + pyridoxal 5'-phosphate + ADP <-> ATP + pyridoxal  (intracellular)
   KEGG R00174

7. Pyridoxine 5-phosphate:oxygen oxidoreductase (MNXR4138_i), EC 1.4.3.5
   dioxygen + pyridoxine 5'-phosphate(2-) <-> pyridoxal 5'-phosphate + hydrogen peroxide  (intracellular)
   Genes: HNE_0824 or MetaCyc_GI69_824_MONOMER
   KEGG R00278

8. pyridoxine 5'-phosphate synthase (MNXR8716_i), EC 2.6.99.2
   H(+) + 2 H2O + pyridoxine 5'-phosphate(2-) + phosphate <-> 3-ammonio-2-oxopropyl phosphate(1-) + 1-deoxy-D-xylulose 5-phosphate(2-)  (intracellular)
   Genes: HNE_0875 or MetaCyc_GI69_875_MONOMER
   KEGG R05838

9. R07406 (MNXR60406_i), EC 1.1.1.262
   2 H(+) + (2S)-2-amino-3-oxo-4-(phosphonatooxy)butanoate <-> 3-ammonio-2-oxopropyl phosphate(1-) + CO(2)  (intracellular)
   KEGG R07406

10. ATP:pyridoxal 5'-phosphotransferase (MNXR4534_i), EC 2.7.1.35
   H(+) + pyridoxamine 5'-phosphate(1-) + ADP <-> ATP + pyridoxaminium(1+)  (intracellular)
   KEGG R02493

11. O-Phospho-4-hydroxy-L-threonine phospho-lyase (adding water) (MNXR239_i), EC 4.2.3.1
   H2O + 4-(phosphonooxy)-L-threonine <-> 4-hydroxy-L-threonine + phosphate  (intracellular)
   Genes: HNE_1045
   KEGG R05086

12. NAD-dependent threonine 4-phosphate dehydrogenase (MNXR56517_i), EC 1.1.1.262
   2 H(+) + NADH(2-) + (2S)-2-amino-3-oxo-4-(phosphonatooxy)butanoate <-> 4-(phosphonooxy)-L-threonine + NAD(+)  (intracellular)
   Genes: HNE_2151 or MetaCyc_GI69_2152_MONOMER
   KEGG R05681

13. 4-phospho-D-erythronate:NAD+ 2-oxidoreductase (MNXR4160_i), EC 1.1.1.290
   H(+) + NADH(2-) + (R)-3-hydroxy-2-oxo-4-(phosphonatoooxy)butanoate <-> 4-O-phosphonato-D-erythronate(3-) + NAD(+)  (intracellular)
   Genes: MetaCyc_GI69_3127_MONOMER
   KEGG R04210

14. D-erythrose 4-phosphate:NAD+ oxidoreductase (MNXR1822_i), EC 1.2.1.72
   H2O + D-erythrose 4-phosphate(2-) + NAD(+) <-> 2 H(+) + NADH(2-) + 4-O-phosphonato-D-erythronate(3-)  (intracellular)
   Genes: MetaCyc_GI69_3180_MONOMER
   KEGG R01825

15. O-Phospho-4-hydroxy-L-threonine:2-oxoglutarate aminotransferase (MNXR32039_i), EC 2.6.1.52
   2-oxoglutarate + 4-(phosphonooxy)-L-threonine <-> (R)-3-hydroxy-2-oxo-4-(phosphonatoooxy)butanoate + L-glutamate  (intracellular)
   Genes: HNE_3128 or MetaCyc_GI69_3129_MONOMER
   KEGG R05085